# Biosynthesis of nucleotide sugars - Candidatus Pelagibacter giovannonii
KEGG pathway peg01250
Organism: Candidatus Pelagibacter giovannonii (Prokaryotes > Bacteria > Alphaproteobacteria > Pelagibacter)
Projected from a reference pathway through KEGG orthologs, so not all of it need apply to this organism.
Class: Pathway map

## UDP-MurNAc biosynthesis, Fru-6P => UDP-MurNAc (module M00995, complete in this genome)
1) D-Fructose 6-phosphate => D-Glucosamine 6-phosphate. L-Glutamine + D-Fructose 6-phosphate <=> L-Glutamate + D-Glucosamine 6-phosphate (R00768, EC 2.6.1.16). Catalysed by glutamine---fructose-6-phosphate transaminase (isomerizing): glmS (E5R92_00260).
2) D-Glucosamine 6-phosphate => alpha-D-Glucosamine 1-phosphate. alpha-D-Glucosamine 1-phosphate <=> D-Glucosamine 6-phosphate (R02060, EC 5.4.2.10). Catalysed by phosphoglucosamine mutase: glmM (E5R92_03045).
3) alpha-D-Glucosamine 1-phosphate => N-Acetyl-alpha-D-glucosamine 1-phosphate. Acetyl-CoA + alpha-D-Glucosamine 1-phosphate <=> CoA + N-Acetyl-alpha-D-glucosamine 1-phosphate (R05332, EC 2.3.1.157). Catalysed by bifunctional UDP-N-acetylglucosamine pyrophosphorylase / glucosamine-1-phosphate N-acetyltransferase: E5R92_00255.
4) N-Acetyl-alpha-D-glucosamine 1-phosphate => UDP-N-acetyl-alpha-D-glucosamine. UTP + N-Acetyl-alpha-D-glucosamine 1-phosphate <=> Diphosphate + UDP-N-acetyl-alpha-D-glucosamine (R00416, EC 2.7.7.23). Catalysed by bifunctional UDP-N-acetylglucosamine pyrophosphorylase / glucosamine-1-phosphate N-acetyltransferase: E5R92_00255.
5) UDP-N-acetyl-alpha-D-glucosamine => UDP-N-acetyl-3-(1-carboxyvinyl)-D-glucosamine. Phosphoenolpyruvate + UDP-N-acetyl-alpha-D-glucosamine <=> UDP-N-acetyl-3-(1-carboxyvinyl)-D-glucosamine + Orthophosphate (R00660, EC 2.5.1.7). Catalysed by UDP-N-acetylglucosamine 1-carboxyvinyltransferase: murA (E5R92_03910).
6) UDP-N-acetyl-3-(1-carboxyvinyl)-D-glucosamine => UDP-N-acetylmuramate. UDP-N-acetylmuramate + NAD+ <=> UDP-N-acetyl-3-(1-carboxyvinyl)-D-glucosamine + NADH + H+ (R03191, EC 1.3.1.98). Catalysed by UDP-N-acetylmuramate dehydrogenase: murB (E5R92_06235). Alternatively: UDP-N-acetylmuramate + NADP+ <=> UDP-N-acetyl-3-(1-carboxyvinyl)-D-glucosamine + NADPH + H+ (R03192, EC 1.3.1.98). Catalysed by UDP-N-acetylmuramate dehydrogenase: murB.

## GDP-L-Fuc biosynthesis, GDP-Man => GDP-L-Fuc (module M01016, complete in this genome)
1) GDP-mannose => GDP-4-dehydro-6-deoxy-D-mannose. GDP-mannose <=> GDP-4-dehydro-6-deoxy-D-mannose + H2O (R00888, EC 4.2.1.47). Catalysed by GDPmannose 4,6-dehydratase: gmd (E5R92_03225).
2) GDP-4-dehydro-6-deoxy-D-mannose => GDP-L-fucose. GDP-L-fucose + NADP+ <=> GDP-4-dehydro-6-deoxy-D-mannose + NADPH + H+ (R05692, EC 1.1.1.271). Catalysed by GDP-L-fucose synthase: E5R92_03230.

## UDP-ManNAcA biosynthesis, UDP-GlcNAc => UDP-ManNAcA (module M01014, complete in this genome)
1) UDP-N-acetyl-alpha-D-glucosamine <=> UDP-N-acetyl-D-mannosamine (R00420, EC 5.1.3.14). Catalysed by UDP-N-acetylglucosamine 2-epimerase (non-hydrolysing): E5R92_03535.
2) UDP-N-acetyl-D-mannosamine => UDP-N-acetyl-D-mannosaminouronate. UDP-N-acetyl-D-mannosamine + 2 NAD+ + H2O <=> UDP-N-acetyl-D-mannosaminouronate + 2 NADH + 2 H+ (R03317, EC 1.1.1.336). Catalysed by UDP-N-acetyl-D-mannosaminuronic acid dehydrogenase: E5R92_03540.

## GDP-D-Rha4N biosynthesis, Fru-6P => GDP-D-Rha4N (module M01006, partly present)
1) D-Fructose 6-phosphate <=> D-Mannose 6-phosphate. Reaction R00772. No gene is listed for this step.
2) D-Mannose 6-phosphate <=> D-Mannose 1-phosphate (R01818, EC 5.4.2.8). Catalysed by phosphomannomutase / phosphoglucomutase: E5R92_00210.
3) D-Mannose 1-phosphate => GDP-mannose. GTP + D-Mannose 1-phosphate <=> Diphosphate + GDP-mannose (R00885, EC 2.7.7.13). Catalysed by mannose-1-phosphate guanylyltransferase: E5R92_01230.
4) GDP-mannose => GDP-4-dehydro-6-deoxy-D-mannose. Reaction R00888 (gmd), as in step 1 of module M01016.
5) GDP-4-dehydro-6-deoxy-D-mannose => GDP-4-amino-4,6-dideoxy-alpha-D-mannose. GDP-4-amino-4,6-dideoxy-alpha-D-mannose + 2-Oxoglutarate <=> GDP-4-dehydro-6-deoxy-D-mannose + L-Glutamate (R10460, EC 2.6.1.102). Catalysed by perosamine synthetase: E5R92_06320.

## CMP-KDO biosynthesis, ribulose-5P => CMP-KDO (module M00063, partly present)
1) D-Ribulose 5-phosphate => D-Arabinose 5-phosphate. D-Arabinose 5-phosphate <=> D-Ribulose 5-phosphate (R01530, EC 5.3.1.13). Catalysed by arabinose-5-phosphate isomerase: E5R92_03690.
2) D-Arabinose 5-phosphate => 3-Deoxy-D-manno-octulosonate 8-phosphate. 3-Deoxy-D-manno-octulosonate 8-phosphate + Orthophosphate <=> Phosphoenolpyruvate + D-Arabinose 5-phosphate + H2O (R03254, EC 2.5.1.55). Catalysed by 2-dehydro-3-deoxyphosphooctonate aldolase (KDO 8-P synthase): E5R92_01340.
3) 3-Deoxy-D-manno-octulosonate 8-phosphate => 3-Deoxy-D-manno-octulosonate. Reaction R03350. No gene is listed for this step.
4) 3-Deoxy-D-manno-octulosonate => CMP-3-deoxy-D-manno-octulosonate. CTP + 3-Deoxy-D-manno-octulosonate <=> Diphosphate + CMP-3-deoxy-D-manno-octulosonate (R03351, EC 2.7.7.38). Catalysed by 3-deoxy-manno-octulosonate cytidylyltransferase (CMP-KDO synthetase): kdsB (E5R92_03650).

## UDP-MurNAc biosynthesis, anhMurNAc => UDP-MurNAc (module M00996, partly present)
1) 1,6-Anhydro-N-acetyl-beta-muramate => N-Acetylmuramic acid 6-phosphate. ATP + 1,6-Anhydro-N-acetyl-beta-muramate + H2O <=> ADP + N-Acetylmuramic acid 6-phosphate (R12755, EC 2.7.1.170). Catalysed by anhydro-N-acetylmuramic acid kinase: E5R92_02385.
2) N-Acetylmuramic acid 6-phosphate => N-Acetylmuramate. Reaction R11785. No gene is listed for this step.
3) N-Acetylmuramate => N-Acetylmuramic acid alpha-1-phosphate. N-Acetylmuramate + ATP <=> N-Acetylmuramic acid alpha-1-phosphate + ADP (R11024, EC 2.7.1.221). Catalysed by N-acetylmuramate 1-kinase: E5R92_05345.
4) N-Acetylmuramic acid alpha-1-phosphate => UDP-N-acetylmuramate. N-Acetylmuramic acid alpha-1-phosphate + UTP <=> UDP-N-acetylmuramate + Diphosphate (R11025, EC 2.7.7.99). Catalysed by N-acetyl-alpha-D-muramate 1-phosphate uridylyltransferase: E5R92_05350.

## UDP-Glc biosynthesis, Glc => UDP-Glc (module M00549, partly present)
1) alpha-D-Glucose => alpha-D-Glucose 6-phosphate. Reaction R01786 or R02189. No gene is listed for this step.
2) alpha-D-Glucose 6-phosphate => D-Glucose 1-phosphate. D-Glucose 1-phosphate <=> alpha-D-Glucose 6-phosphate (R00959, EC 5.4.2.2). Catalysed by phosphomannomutase / phosphoglucomutase: E5R92_00210.
3) D-Glucose 1-phosphate => UDP-glucose. UTP + D-Glucose 1-phosphate <=> Diphosphate + UDP-glucose (R00289, EC 2.7.7.9). Catalysed by UTP--glucose-1-phosphate uridylyltransferase: E5R92_00595.

## Further reactions
- Sedoheptulose 7-phosphate <=> D-glycero-beta-D-manno-Heptose 7-phosphate (R05645, EC 5.3.1.28). Catalysed by D-sedoheptulose 7-phosphate isomerase: E5R92_03520.
- UDP-N-acetyl-2-amino-2-deoxy-D-glucuronate => UDP-2-acetamido-2-deoxy-alpha-D-ribo-hex-3-uluronate. UDP-N-acetyl-2-amino-2-deoxy-D-glucuronate + NAD+ <=> UDP-2-acetamido-2-deoxy-alpha-D-ribo-hex-3-uluronate + NADH + H+ (R10140, EC 1.1.1.335). Catalysed by UDP-N-acetyl-2-amino-2-deoxyglucuronate dehydrogenase: E5R92_03420.
- Sedoheptulose 7-phosphate <=> D-glycero-alpha-D-manno-Heptose 7-phosphate (R09769, EC 5.3.1.28). Catalysed by D-sedoheptulose 7-phosphate isomerase: E5R92_03520.
- UDP-glucose => UDP-glucuronate. UDP-glucose + H2O + 2 NAD+ <=> UDP-glucuronate + 2 NADH + 2 H+ (R00286, EC 1.1.1.22). Catalysed by UDPglucose 6-dehydrogenase: E5R92_00600, E5R92_03490.
- UDP-glucose <=> UDP-alpha-D-galactose (R00291, EC 5.1.3.2). Catalysed by UDP-glucose 4-epimerase: galE (E5R92_01785), E5R92_03210, E5R92_03485, E5R92_03505, E5R92_03525.
- alpha-D-Glucose 6-phosphate <=> D-Fructose 6-phosphate (R13199, EC 5.3.1.9). Catalysed by glucose-6-phosphate isomerase: E5R92_05535.
- N-Acetyl-D-glucosamine => N-Acetyl-alpha-D-glucosamine 1-phosphate. N-Acetyl-D-glucosamine + ATP <=> N-Acetyl-alpha-D-glucosamine 1-phosphate + ADP (R08968, EC 2.7.1.162, 2.7.1.-). Catalysed by N-acetylmuramate 1-kinase: E5R92_05345.
- D-Fructose => D-Fructose 6-phosphate. ATP + D-Fructose <=> ADP + D-Fructose 6-phosphate (R00760, EC 2.7.1.4). Catalysed by fructokinase: E5R92_02210.

## Modules complete in this genome
- UDP-GlcNAc biosynthesis, prokaryotes, Fru-6P => UDP-GlcNAc (M00909)
- UDP-MurNAc biosynthesis, Fru-6P => UDP-MurNAc (M00995)
- GDP-L-Fuc biosynthesis, GDP-Man => GDP-L-Fuc (M01016)
- UDP-ManNAcA biosynthesis, UDP-GlcNAc => UDP-ManNAcA (M01014)
